glutathione-mediated detoxification I in an organism or community that the file does not name
Subsystem of miBC2022_Pumilibacter_muris_CLA_AA_M08-draft (thh32/MiMiC2), a genome-scale metabolic model of an organism or community that the file does not name. It holds 7 reactions and 1 gene.

1. L-Cysteine hydrogen-sulfide-lyase (deaminating; pyruvate-forming), EC 4.4.1.13, 4.4.1.6, 4.4.1.8
   H2O + L-Cysteine -> Pyruvate + H+ + NH3 + H2S  (cytosol)
   Genes: NODE_1_length_542186_cov_348.989008_74991_76196

2. L-Cystine L-Cysteine-lyase (deaminating), EC 4.4.1.13, 4.4.1.6, 4.4.1.8
   H2O + L-Cystine <-> Pyruvate + NH3 + Thiocysteine  (cytosol)
   Genes: NODE_1_length_542186_cov_348.989008_74991_76196

3. Cystathionine L-homocysteine-lyase (deaminating), EC 4.4.1.13, 4.4.1.6, 4.4.1.8
   H2O + Cystathionine -> Pyruvate + NH3 + Homocysteine  (cytosol)
   Genes: NODE_1_length_542186_cov_348.989008_74991_76196

4. Selenocystathionine L-homocysteine-lyase (deaminating), EC 4.4.1.13, 4.4.1.6, 4.4.1.8
   H2O + Selenocystathionine -> Pyruvate + NH3 + Selenohomocysteine  (cytosol)
   Genes: NODE_1_length_542186_cov_348.989008_74991_76196

5. S-Alkyl-L-cysteine alkylthiol-lyase (deaminating), EC 4.4.1.13, 4.4.1.6, 4.4.1.8
   H+ + H2O + S-Alkyl-L-cysteine -> Pyruvate + NH3 + Alkyl thiol  (cytosol)
   Genes: NODE_1_length_542186_cov_348.989008_74991_76196

6. RS-CH2-CH(NH3+)COO- thiol-lyase (deaminating), EC 4.4.1.13, 4.4.1.6, 4.4.1.8
   H+ + H2O + S-Aryl-L-cysteine -> Pyruvate + NH3 + RSH  (cytosol)
   Genes: NODE_1_length_542186_cov_348.989008_74991_76196

7. L-cystathionine L-homocysteine-lyase (deaminating; pyruvate-forming), EC 4.4.1.13, 4.4.1.6, 4.4.1.8
   H2O + (2R)-2-azaniumyl-4-{[(2R)-2-azaniumyl-2-carboxylatoethyl]sulfanyl}butanoate -> Pyruvate + NH3 + Homocysteine  (cytosol)
   Genes: NODE_1_length_542186_cov_348.989008_74991_76196